382_genome (pavan-kumar-s/community_modelling): sterculate biosynthesis
Organism: an organism or community that the file does not name
5 reactions and 1 gene.

reaction | equation | compartment | EC | gene rule | PMID
S-Adenosyl-L-methionine:unsaturated-phospholipid methyltransferase (cyclizing) | S-Adenosyl-L-methionine + Phospholipid olefinic fatty acid → H+ + S-Adenosyl-homocysteine + Phospholipid cyclopropane fatty acid | cytosol | 2.1.1.79 | NODE_1_230092_231237 | -
cyclopropane fatty acid synthase (Phosphatidylethanolamine, n-C16:0) | 2 S-Adenosyl-L-methionine + phosphatidylethanolamine dihexadec-9enoyl → 3 H+ + 2 S-Adenosyl-homocysteine + cyclopropane phosphatidylethanolamine dihexadec-9,10-cyclo-anoyl | cytosol | 2.1.1.79 | NODE_1_230092_231237 | -
cyclopropane fatty acid synthase (Phosphatidylglycerol, n-C16:0) | 2 S-Adenosyl-L-methionine + Phosphatidylglycerol dihexadec-9-enoyl → 2 H+ + 2 S-Adenosyl-homocysteine + cyclopropane phosphatidylglycerol dihexadec-9,10-cyclo-anoyl | cytosol | 2.1.1.79 | NODE_1_230092_231237 | -
cyclopropane fatty acid synthase (Phosphatidylethanolamine, n-C18:0) | 2 S-Adenosyl-L-methionine + phosphatidylethanolamine dioctadec-11-enoyl → 3 H+ + 2 S-Adenosyl-homocysteine + cyclopropane phosphatidylethanolamine dioctadec-11,12-cyclo-anoyl | cytosol | 2.1.1.79 | NODE_1_230092_231237 | -
cyclopropane fatty acid synthase (Phosphatidylglycerol, n-C18:0) | 2 S-Adenosyl-L-methionine + Phosphatidylglycerol dioctadec-11-enoyl → 2 H+ + 2 S-Adenosyl-homocysteine + cyclopropane phosphatidylglycerol dioctadec-11,12-cyclo-anoyl | cytosol | 2.1.1.79 | NODE_1_230092_231237 | -